One subsystem of 137591.34 (emmamglass/ProbioticsAndWomensHealth), a genome-scale metabolic model of Weissella cibaria: 4 reactions and 11 genes.
The model file names no subsystems; reactions are grouped by the subsystem or pathway that their identifiers have in BiGG, VMH, KEGG or MetaCyc, so a group may be only a fragment of its pathway.
The model names genes by KEGG entries, such as wcb:AO080_02290. These are probably homologs, not this organism's own genes.

- Carbamate + ATP <=> ADP + Carbamoylphosphate in the cytosol. ATP:carbamate phosphotransferase (EC 2.7.2.2), encoded by haxi:HAALTHF_04080n or wcb:AO080_02290 or wcb:AO080_10425 or wcb:AO080_11305 or wcb:AO080_10420 or wcb:AO080_02295 or wcb:AO080_10080 or wcb:AO080_10085.
- Ethylnitronate + O2 + H+ + FMNH2 <=> Acetaldehyde + Nitrite + H2O + FMN in the cytosol. ethylnitronate:oxygen 2-oxidoreductase (nitrite-forming) (EC 1.13.12.16), encoded by abut:Ami103574_14870 or cdb:CDBH8_1365.
- 2 H2O + NH3 + 6 Cytochrome c3+ <=> 7 H+ + Nitrite + 6 Cytochrome c2+ in the cytosol. ammonia:ferricytochrome-c oxidoreductase (EC 1.7.2.2), no gene assigned.
- N2 + 8 Reducedferredoxin + 16 H2O + 16 ATP <=> 8 Oxidizedferredoxin + H2 + 16 ADP + 16 Phosphate + 2 NH3 + 6 H+ in the cytosol. reduced ferredoxin:dinitrogen oxidoreductase (ATP-hydrolysing) (EC 1.18.6.1), encoded by tmb:Thimo_3245.

Subsystem: Nitrogen metabolism